Path2Models BMID000000140770: Tetracycline biosynthesis
Organism: Bartonella grahamii (strain as4aup)
1 reaction and 4 genes.
The model assigns no subsystems; reactions are grouped by the KEGG pathway of their KEGG reaction, so a group may be only a fragment of its pathway. Arrows are two-way because the pipeline did not curate directions.

1. Acetyl-CoA:carbon-dioxide ligase (ADP-forming), EC 6.4.1.2
   H(+) + malonyl-CoA(5-) + ADP + phosphate <-> acetyl-CoA(4-) + ATP + bicarbonate  (intracellular)
   Genes: Bgr_00330 or Bgr_11260 or Bgr_11270 or Bgr_19950

Genes: Bgr_00330, Bgr_11260, Bgr_11270, Bgr_19950